Mismatch repair - Pseudomonas sp. Stari2
KEGG pathway psdt03430
Organism: Pseudomonas sp. Stari2 (Prokaryotes > Bacteria > other Gammaproteobacteria > Pseudomonas)
Projected from a reference pathway through KEGG orthologs, so not all of it need apply to this organism.
Only part of this genome's gene assignments is listed here.
Class: Genetic Information Processing > Replication and repair

[Genes]
  sbcB (NH234_23425): exodeoxyribonuclease I [K01141; EC 3.1.11.1]
  ligA (NH234_10360): DNA ligase (NAD+) [K01972; EC 6.5.1.2]
  ligB (NH234_27760): DNA ligase (NAD+) [K01972; EC 6.5.1.2]
  dnaE (NH234_06595): DNA polymerase III subunit alpha [K02337; EC 2.7.7.7]
  dnaN (NH234_00975): DNA polymerase III subunit beta [K02338; EC 2.7.7.7]
  holA (NH234_26155): DNA polymerase III subunit delta [K02340; EC 2.7.7.7]
  NH234_27355: 3'-5' exonuclease [K02342; EC 2.7.7.7]
  dnaX (NH234_10385): DNA polymerase III subunit gamma/tau [K02343; EC 2.7.7.7]
  mutS (NH234_06685): DNA mismatch repair protein MutS [K03555]
  mutL (NH234_03515): DNA mismatch repair protein MutL [K03572]
  xseA (NH234_24225): exodeoxyribonuclease VII large subunit [K03601; EC 3.1.11.6]
  uvrD (NH234_00645): ATP-dependent DNA helicase UvrD/PcrA/SRS2 [K03657; EC 5.6.2.4]
  recJ (NH234_06190): single-stranded-DNA-specific exonuclease [K07462; EC 3.1.-.-]
